One subsystem of 1295140.4 (emmamglass/PATHGENN), a genome-scale metabolic model of Haemophilus influenzae CGSHiCZ412602: 4 reactions and 4 genes.
The model file names no subsystems; reactions are grouped by the subsystem or pathway that their identifiers have in BiGG, VMH, KEGG or MetaCyc, so a group may be only a fragment of its pathway.
Gene identifiers with a prefix, such as kst:KSMBR1_3469, appear to be sequence matches in KEGG and can belong to other species.

1. 4-Carboxymuconolactone carboxy-lyase, EC 4.1.1.44
   4-Carboxymuconolactone + H+ => 3-oxoadipate-enol-lactone + CO2  (cytosol)
   Genes: kst:KSMBR1_3469 or rsc:RCFBP_11121

2. 4-Hydroxy-4-Methyl-2-Oxoglutarate Pyruvate-Lyase (Pyruvate-Forming), EC 4.1.3.17
   Parapyruvate <=> 2 Pyruvate  (cytosol)
   Genes: nml:Namu_3330

3. 4-Carboxy-4-Hydroxy-2-Oxoadipate Oxaloacetate-Lyase (Pyruvate-Forming), EC 4.1.3.17
   4-Carboxy-4-hydroxy-2-oxoadipate <=> Oxaloacetate + Pyruvate  (cytosol)
   Genes: nml:Namu_3330

4. 4-oxalocrotonate tautomerase, EC 5.3.2.-, 5.3.2.6
   2-Hydroxymuconate <=> 4-Oxalocrotonate  (cytosol)
   Genes: byi:BYI23_B008580

Genes: kst:KSMBR1_3469, rsc:RCFBP_11121, nml:Namu_3330, byi:BYI23_B008580

Subsystem: Benzoate degradation